Unassigned in Campylobacter jejuni subsp jejuni 1336
Subsystem of AGORA2 Campylobacter jejuni subsp jejuni 1336, a genome-scale metabolic model of Campylobacter jejuni subsp jejuni 1336, version 2.01. It holds 5 reactions and 4 genes.

1. Propanoate:CoA ligase (AMP-forming) irreversible
   ATP + H+ + Propionate → Propinol adenylate + Diphosphate  (cytosol)
   Genes: WP_002862181.1 or C1336_RS00670

2. Propinol Adenylate:Coa Ligase (AMP-Forming) Ec:6.2.1.17 Ec:6.2.1.1
   Propinol adenylate + CoA ⇌ AMP + H+ + Propanoyl-CoA  (cytosol)
   Genes: WP_002862181.1 or C1336_RS00670

3. ATP:(R)-Glycerate 3-Phosphotransferase Ec:2.7.1.31
   ATP + D-glycerate → 3-Phospho-D-glycerate + ADP + H+  (cytosol)
   Genes: C1336_RS03620

4. Isocitrate:NADP+ Oxidoreductase (Decarboxylating) Ec:1.1.1.42
   Isocitrate + NADP+ ⇌ oxalatosuccinate(3-) + H+ + NADPH  (cytosol)
   Genes: C1336_RS05565

5. Oxalosuccinate:NADP+ Oxidoreductase (Decarboxylating) Ec:1.1.1.42
   oxalatosuccinate(3-) + H+ → 2-Oxoglutarate + CO2  (cytosol)
   Genes: C1336_RS05565